One subsystem of EMBL GEMs Helicobacter macacae MIT 99 5501, a genome-scale metabolic model of Helicobacter macacae MIT 99 5501: 6 reactions and 6 genes.
The model file names no subsystems; reactions are grouped by the subsystem or pathway that their identifiers have in BiGG, VMH, KEGG or MetaCyc, so a group may be only a fragment of its pathway.

1. Glutaminase, EC 6.3.5.5
   L-Glutamine + H2O → L-Glutamate + Ammonium  (periplasm)
   Genes: WP_023926786.1

2. Glutamine synthetase, EC 6.3.1.2
   ATP + L-Glutamate + Ammonium → ADP + L-Glutamine + H+ + Phosphate  (cytosol)
   Genes: WP_023928765.1

3. Glutaminase, EC 6.3.5.5
   L-Glutamine + H2O → L-Glutamate + Ammonium  (cytosol)
   Genes: WP_023926786.1

4. Glutamate Decarboxylase, EC 4.1.1.15
   L-Glutamate + H+ → 4-Aminobutanoate + CO2  (cytosol)
   Genes: WP_023928432.1

5. Glutamate dehydrogenase (NADP), EC 1.4.1.4
   L-Glutamate + H2O + NADP+ ⇌ 2-Oxoglutarate + H+ + NADPH + Ammonium  (cytosol)
   Genes: WP_023927280.1

6. Glutamate synthase (NADPH), EC 1.4.1.13
   2-Oxoglutarate + L-Glutamine + H+ + NADPH → 2 L-Glutamate + NADP+  (cytosol)
   Genes: WP_023928422.1 and WP_023928424.1

Genes: WP_023928765.1, WP_023928432.1, WP_023927280.1, WP_023926786.1, WP_023928422.1, WP_023928424.1

Subsystem: Glutamate metabolism